Lipoic acid metabolism - Leptospira biflexa serovar Patoc Patoc 1 (Ames)
KEGG pathway lbf00785
Organism: Leptospira biflexa serovar Patoc Patoc 1 (Ames) (Prokaryotes > Bacteria > Spirochaetota > Leptospira)
The steps and any description are KEGG's general ones. This genome's genes are matched to them by orthology.
Class: Metabolism > Metabolism of cofactors and vitamins

Lipoic acid biosynthesis, plants and bacteria, octanoyl-ACP => dihydrolipoyl-E2/H (module M00881, complete in this genome):
(1) Octanoyl-[acp] => [Lipoyl-carrier protein E2]-N6-octanoyl-L-lysine. Octanoyl-[acp] + Lipoyl-carrier protein E2 <=> [Lipoyl-carrier protein E2]-N6-octanoyl-L-lysine + Acyl-carrier protein (R12427, EC 2.3.1.181). Catalysed by lipoyl(octanoyl) transferase: lipB (LBF_2225).
(2) [Lipoyl-carrier protein E2]-N6-octanoyl-L-lysine => Enzyme N6-(dihydrolipoyl)lysine. [Lipoyl-carrier protein E2]-N6-octanoyl-L-lysine + [Fe-S] cluster scaffold protein carrying a [4Fe-4S]2+ cluster + 2 S-Adenosyl-L-methionine + 2 Reduced [2Fe-2S] ferredoxin + 8 H+ <=> Enzyme N6-(dihydrolipoyl)lysine + [Fe-S] cluster scaffold protein + 2 Hydrogen sulfide + 4 Fe2+ + 2 L-Methionine + 2 5'-Deoxyadenosine + 2 Oxidized [2Fe-2S] ferredoxin (R12423, EC 2.8.1.8). Catalysed by lipoyl synthase: lipA (LBF_1409).
(3) From the substrate of step 1: Octanoyl-[acp] => [Glycine cleavage system H]-N6-octanoyl-L-lysine. Octanoyl-[acp] + Glycine cleavage system H <=> [Glycine cleavage system H]-N6-octanoyl-L-lysine + Acyl-carrier protein (R12428, EC 2.3.1.181). Catalysed by lipoyl(octanoyl) transferase: lipB.
(4) [Glycine cleavage system H]-N6-octanoyl-L-lysine => Dihydrolipoylprotein. [Glycine cleavage system H]-N6-octanoyl-L-lysine + [Fe-S] cluster scaffold protein carrying a [4Fe-4S]2+ cluster + 2 S-Adenosyl-L-methionine + 2 Reduced [2Fe-2S] ferredoxin + 8 H+ <=> Dihydrolipoylprotein + [Fe-S] cluster scaffold protein + 2 Hydrogen sulfide + 4 Fe2+ + 2 L-Methionine + 2 5'-Deoxyadenosine + 2 Oxidized [2Fe-2S] ferredoxin (R12424, EC 2.8.1.8). Catalysed by lipoyl synthase: lipA.

Glycine cleavage system (module M00621, complete in this genome):
(1) Glycine + Lipoylprotein <=> [Protein]-S8-aminomethyldihydrolipoyllysine + CO2 (R03425, EC 1.4.4.2). Catalysed by glycine cleavage system P protein (glycine dehydrogenase): gcvP (LBF_3078).
(2) [Protein]-S8-aminomethyldihydrolipoyllysine + Tetrahydrofolate <=> Dihydrolipoylprotein + 5,10-Methylenetetrahydrofolate + Ammonia (R04125, EC 2.1.2.10). Catalysed by glycine cleavage system T protein (aminomethyltransferase): gcvT (LBF_3076).
(3) Dihydrolipoylprotein <=> Lipoylprotein. Dihydrolipoylprotein + NAD+ <=> Lipoylprotein + NADH + H+ (R03815, EC 1.8.1.4). Catalysed by dihydrolipoyl dehydrogenase: lpdA-1 (LBF_1023), lpdA-2 (LBF_2820).
(4) From the substrate of step 2: Glycine + Tetrahydrofolate => Ammonia + 5,10-Methylenetetrahydrofolate. Glycine + Tetrahydrofolate + NAD+ <=> 5,10-Methylenetetrahydrofolate + Ammonia + CO2 + NADH + H+ (R01221, EC 1.4.1.27). Catalysed by glycine cleavage system P protein (glycine dehydrogenase): gcvP; dihydrolipoyl dehydrogenase: lpdA-1, lpdA-2; glycine cleavage system T protein (aminomethyltransferase): gcvT; glycine cleavage system H protein: gcvH (LBF_3077).

Further reactions:
  Pyruvate + Thiamin diphosphate => 2-(alpha-Hydroxyethyl)thiamine diphosphate. Pyruvate + Thiamin diphosphate <=> 2-(alpha-Hydroxyethyl)thiamine diphosphate + CO2 (R00014, EC 1.2.4.1). Catalysed by pyruvate dehydrogenase E1 component subunit beta: acoB (LBF_1506).
  2-(alpha-Hydroxyethyl)thiamine diphosphate + Enzyme N6-(lipoyl)lysine <=> [Dihydrolipoyllysine-residue acetyltransferase] S-acetyldihydrolipoyllysine + Thiamin diphosphate (R03270, EC 1.2.4.1). Catalysed by pyruvate dehydrogenase E1 component subunit beta: acoB.
  [Dihydrolipoyllysine-residue acetyltransferase] S-acetyldihydrolipoyllysine => Acetyl-CoA + Enzyme N6-(dihydrolipoyl)lysine. Acetyl-CoA + Enzyme N6-(dihydrolipoyl)lysine <=> CoA + [Dihydrolipoyllysine-residue acetyltransferase] S-acetyldihydrolipoyllysine (R02569, EC 2.3.1.12). Catalysed by pyruvate dehydrogenase E2 component (dihydrolipoyllysine-residue acetyltransferase): acoC (LBF_1505).
  Enzyme N6-(dihydrolipoyl)lysine <=> Enzyme N6-(lipoyl)lysine. Enzyme N6-(dihydrolipoyl)lysine + NAD+ <=> Enzyme N6-(lipoyl)lysine + NADH + H+ (R07618, EC 1.8.1.4). Catalysed by dihydrolipoyl dehydrogenase: lpdA-1, lpdA-2.
  2-Oxoglutarate + Thiamin diphosphate => 3-Carboxy-1-hydroxypropyl-ThPP. 2-Oxoglutarate + Thiamin diphosphate <=> 3-Carboxy-1-hydroxypropyl-ThPP + CO2 (R00621, EC 1.2.4.2). Catalysed by 2-oxoglutarate dehydrogenase E1 component: sucA (LBF_1022).
  3-Carboxy-1-hydroxypropyl-ThPP + Enzyme N6-(lipoyl)lysine <=> [Dihydrolipoyllysine-residue succinyltransferase] S-succinyldihydrolipoyllysine + Thiamin diphosphate (R03316, EC 1.2.4.2). Catalysed by 2-oxoglutarate dehydrogenase E1 component: sucA.
  [Dihydrolipoyllysine-residue succinyltransferase] S-glutaryldihydrolipoyllysine => Enzyme N6-(dihydrolipoyl)lysine + Glutaryl-CoA. Glutaryl-CoA + Enzyme N6-(dihydrolipoyl)lysine <=> CoA + [Dihydrolipoyllysine-residue succinyltransferase] S-glutaryldihydrolipoyllysine (R02571, EC 2.3.1.61). Catalysed by 2-oxoglutarate dehydrogenase E2 component (dihydrolipoamide succinyltransferase): aceF (LBF_1024).
  [Dihydrolipoyllysine-residue succinyltransferase] S-succinyldihydrolipoyllysine => Succinyl-CoA + Enzyme N6-(dihydrolipoyl)lysine. Succinyl-CoA + Enzyme N6-(dihydrolipoyl)lysine <=> CoA + [Dihydrolipoyllysine-residue succinyltransferase] S-succinyldihydrolipoyllysine (R02570, EC 2.3.1.61). Catalysed by 2-oxoglutarate dehydrogenase E2 component (dihydrolipoamide succinyltransferase): aceF.
  (R)-Lipoate => Lipoyl-AMP. ATP + (R)-Lipoate <=> Diphosphate + Lipoyl-AMP (R07770, EC 6.3.1.20). Catalysed by lipoate---protein ligase: lplA (LBF_0975).
  Octanoic acid => [Lipoyl-carrier protein E2]-N6-octanoyl-L-lysine. ATP + Octanoic acid + Lipoyl-carrier protein E2 <=> [Lipoyl-carrier protein E2]-N6-octanoyl-L-lysine + AMP + Diphosphate (R12429, EC 6.3.1.20). Catalysed by lipoate---protein ligase: lplA.
  (R)-Lipoate => Lipoylprotein. ATP + (R)-Lipoate + Glycine cleavage system H <=> Lipoylprotein + AMP + Diphosphate (R12433, EC 6.3.1.20). Catalysed by lipoate---protein ligase: lplA.
  Dihydrolipoate => Dihydrolipoyl-AMP. ATP + Dihydrolipoate <=> Dihydrolipoyl-AMP + Diphosphate (R12434). Catalysed by lipoate---protein ligase: lplA.
  (R)-Lipoate => Enzyme N6-(lipoyl)lysine. ATP + (R)-Lipoate + Lipoyl-carrier protein E2 <=> Enzyme N6-(lipoyl)lysine + AMP + Diphosphate (R12449, EC 6.3.1.20). Catalysed by lipoate---protein ligase: lplA.

Modules complete in this genome:
  Glycine cleavage system (M00621)
  Lipoic acid biosynthesis, plants and bacteria, octanoyl-ACP => dihydrolipoyl-E2/H (M00881)
